One subsystem of Path2Models BMID000000141546, a genome-scale metabolic model of Methanocaldococcus fervens (strain DSM 4213 / JCM 157852 / AG86): 12 reactions and 16 genes.
The model assigns no subsystems; reactions are grouped by the KEGG pathway of their KEGG reaction, so a group may be only a fragment of its pathway. Arrows are two-way because the pipeline did not curate directions.

1. acetyl-CoA:acetoacetyl-CoA C-acetyltransferase (thioester-hydrolysing, carboxymethyl-forming), EC 2.3.3.10, 4.1.3.5
   H(+) + CoA + (3S)-3-hydroxy-3-methylglutaryl-CoA(5-) <-> acetoacetyl-CoA(4-) + H2O + acetyl-CoA(4-)  (intracellular)
   Genes: MEFER_RS07500 [Mefer_1482]

2. Acetyl-CoA:acetyl-CoA C-acetyltransferase, EC 2.3.1.16, 2.3.1.9
   CoA + acetoacetyl-CoA(4-) <-> 2 acetyl-CoA(4-)  (intracellular)
   Genes: MEFER_RS07505 [Mefer_1483]

3. ATP:(R)-mevalonate 5-phosphotransferase, EC 2.7.1.36
   H(+) + (R)-5-phosphonatomevalonate(3-) + ADP <-> ATP + (R)-mevalonate  (intracellular)
   Genes: mvk [Mefer_1345] or MetaCyc_GHUI_1387_MONOMER

4. (R)-Mevalonate:NADP+ oxidoreductase (CoA acylating), EC 1.1.1.34
   2 H(+) + (3S)-3-hydroxy-3-methylglutaryl-CoA(5-) + 2 NADPH <-> CoA + (R)-mevalonate + 2 NADP(+)  (intracellular)
   Genes: hmgA [Mefer_1084] or MetaCyc_GHUI_1124_MONOMER

5. (R)-Mevalonate:NAD+ oxidoreductase (CoA-acetylating), EC 1.1.1.88
   2 H(+) + 2 NADH(2-) + (3S)-3-hydroxy-3-methylglutaryl-CoA(5-) <-> CoA + (R)-mevalonate + 2 NAD(+)  (intracellular)
   Genes: hmgA [Mefer_1084]

6. geranylgeranyl reductase, EC 1.3.1.83
   H(+) + Geranylgeranyl diphosphate + 3 NADPH <-> 3 NADP(+) + Phytyl diphosphate  (intracellular)
   Genes: MetaCyc_GHUI_23_MONOMER or MetaCyc_GHUI_598_MONOMER

7. Isopentenyl-diphosphate delta3-delta2-isomerase, EC 5.3.3.2
   Dimethylallyl diphosphate <-> Isopentenyl diphosphate  (intracellular)
   Genes: fni [Mefer_1122] or MetaCyc_GHUI_1162_MONOMER

8. GPPSYN-RXN, EC 2.5.1.1, 2.5.1.10, 2.5.1.29
   Dimethylallyl diphosphate + Isopentenyl diphosphate <-> Geranyl diphosphate + diphosphate(3-)  (intracellular)
   Genes: MEFER_RS05705 [Mefer_1120]

9. Geranyl-diphosphate:isopentenyl-diphosphate geranyltrans-transferase, EC 2.5.1.1, 2.5.1.10, 2.5.1.29
   Geranyl diphosphate + Isopentenyl diphosphate <-> diphosphate(3-) + Farnesyl diphosphate  (intracellular)
   Genes: MEFER_RS05705 [Mefer_1120]

10. trans,trans-Farnesyl-diphosphate:isopentenyl-diphosphate farnesyltranstransferase, EC 2.5.1.29
   Farnesyl diphosphate + Isopentenyl diphosphate <-> diphosphate(3-) + Geranylgeranyl diphosphate  (intracellular)
   Genes: MEFER_RS05705 [Mefer_1120]

11. geranylgeranyl-diphosphate:isopentenyl-diphosphate cistransferase (adding 7 isopentenyl units), EC 2.5.1.89
   H(+) + Geranylgeranyl diphosphate + 7 Isopentenyl diphosphate <-> 7 diphosphate(3-) + tritrans,heptacis-undecaprenyl diphosphate  (intracellular)
   Genes: uppS [Mefer_0013]

12. (2E,6E)-farnesyl-diphosphate:isopentenyl-diphosphate cistransferase (adding 8 isopentenyl units), EC 2.5.1.31
   Farnesyl diphosphate + 8 Isopentenyl diphosphate <-> 8 diphosphate(3-) + Undecaprenyl diphosphate  (intracellular)
   Genes: MetaCyc_GHUI_205_MONOMER or MetaCyc_GHUI_839_MONOMER or MetaCyc_GHUI_840_MONOMER or MetaCyc_GHUI_13_MONOMER

Subsystem: Terpenoid backbone biosynthesis